One subsystem of HS_578T (SysBioChalmers/EnzymeConstrained_humanModels), a genome-scale metabolic model of Homo sapiens: 55 reactions and 52 genes.

- O2 + tryptophan → L-formylkynurenine in the cytosol. HMR_4214 (EC 1.13.11.11, 1.13.11.52), encoded by TDO2. PMID 10564724, 446865, 7514170.
- H2O + L-formylkynurenine → formate + H+ + kynurenine in the cytosol. HMR_4216 (EC 3.5.1.49, 3.5.1.9), encoded by AFMID.
- 4-hydroxy-2-quinolinecarboxylic acid + glutamate + H2O ⇌ AKG + kynurenine in the cytosol. HMR_4222 (EC 2.6.1.7), encoded by AADAT or KYAT3 or KYAT1. PMID 10756023.
- 3-hydroxy-L-kynurenine + AKG → 4-(2-amino-3-hydroxyphenyl)-2,4-dioxobutanoate + glutamate in the cytosol. HMR_4244 (EC 2.6.1.7), encoded by AADAT or KYAT3 or KYAT1. PMID 1017797.
- 3-hydroxy-L-kynurenine + AKG ⇌ glutamate + H2O + xanthurenate in the cytosol. HMR_4246 (EC 2.6.1.7), encoded by AADAT or KYAT3 or KYAT1. PMID 10559215, 8908429.
- AKG + phenylalanine ⇌ glutamate + phenylpyruvate in the cytosol. HMR_6725 (EC 2.6.1.1, 2.6.1.5, 2.6.1.57), encoded by GOT1 or GOT2.
- AKG + tyrosine → 4-hydroxyphenylpyruvate + glutamate in the cytosol. HMR_6768 (EC 2.6.1.1, 2.6.1.5, 2.6.1.57), encoded by GOT1 or GOT2. PMID 15865, 3207426, 4396841, 7719646, 7999802.
- H2O + L-formylkynurenine → alanine + formylanthranilate + H+ in the cytosol. HMR_4218 (EC 3.7.1.3), encoded by KYNU. PMID 11354681, 162555, 17334708, 1772066.
- formylanthranilate + H2O → anthranilate + formate + H+ in the cytosol. HMR_4219 (EC 3.5.1.9), encoded by AFMID. PMID 4140137, 4190298.
- glutaryl-CoA + H+ + ubiquinone → CO2 + crotonyl-CoA + ubiquinol in the mitochondria. HMR_4242 (EC 1.3.8.6), encoded by GCDH. PMID 3081514.
- FAD + glutaryl-CoA + H+ → CO2 + crotonyl-CoA + FADH2 in the mitochondria. HMR_4243 (EC 1.3.8.6), encoded by GCDH.
- H2O + O2 + tryptamine → H+ + H2O2 + indole-3-acetaldehyde + NH3 in the cytosol. HMR_6713 (EC 1.4.3.4, 1.4.3.22), encoded by AOC1.
- H2O + indole-3-acetaldehyde + NAD+ → 2 H+ + indoleacetate + NADH in the cytosol. HMR_6714 (EC 1.2.1.3), encoded by ALDH3A2 or ALDH1B1 or ALDH9A1 or ALDH7A1.
- 5-hydroxy-L-tryptophan + O2 → 5-hydroxy-N-formylkynurenine in the cytosol. HMR_6716 (EC 1.13.11.52), encoded by IDO1.
- 5-hydroxy-N-formylkynurenine + H2O → 5-hydroxykynurenine + formate + H+ in the cytosol. HMR_6717 (EC 3.5.1.9), encoded by AFMID.
- H2O + salsolinol ⇌ acetaldehyde + dopamine in the cytosol. HMR_6734, no gene assigned. PMID 8891913, 10556560.
- dopamine + H2O + O2 → 3,4-dihydroxyphenylacetaldehyde + H+ + H2O2 + NH3 in the cytosol. HMR_6758 (EC 1.4.3.4, 1.4.3.6, 1.4.3.21, 1.4.3.22), encoded by AOC2.
- 3,4-dihydroxyphenylacetaldehyde + H2O + NAD+ → 3,4-dihydroxyphenylacetate + 2 H+ + NADH in the cytosol. HMR_6760 (EC 1.2.1.5), encoded by ALDH3B1 or ALDH1A3.
- 3,4-dihydroxyphenylacetate + SAM → H+ + homovanillate + SAH in the cytosol. HMR_6762 (EC 2.1.1.6), encoded by COMT or LRRC51.
- 3,4-dihydroxyphenylacetaldehyde + H2O + NADP+ → 3,4-dihydroxyphenylacetate + 2 H+ + NADPH in the cytosol. HMR_6761 (EC 1.2.1.5), encoded by ALDH3B1 or ALDH1A3.
- dopamine + SAM → 3-methoxytyramine + H+ + SAH in the cytosol. HMR_6763 (EC 2.1.1.6), encoded by COMT or LRRC51.
- 3-methoxytyramine + H2O + O2 → 3-methoxy-4-hydroxyphenylacetaldehyde + H+ + H2O2 + NH3 in the cytosol. HMR_6764 (EC 1.4.3.4), encoded by MAOB.
- 3-methoxy-4-hydroxyphenylacetaldehyde + H2O + NAD+ → 2 H+ + homovanillate + NADH in the cytosol. HMR_6766 (EC 1.2.1.5), encoded by ALDH3B1 or ALDH1A3. PMID 17379813, 18621017.
- 3-methoxy-4-hydroxyphenylacetaldehyde + H2O + NADP+ → 2 H+ + homovanillate + NADPH in the cytosol. HMR_6767 (EC 1.2.1.5), encoded by ALDH3B1 or ALDH1A3. PMID 1898068.
- dopamine + H2O2 → dopamine-O-quinone + 2 H2O in the cytosol. HMR_6808 (EC 1.11.1.7), encoded by PRDX6 or PXDN. PMID 9164836.
- 5-S-glutathionyl-dopamine ⇌ dopamine-O-quinone + GSH in the cytosol. HMR_6811 (EC 2.5.1.18), encoded by MGST1 or GSTP1 or MGST2 or GSTZ1 or GSTT2B or GSTM1 or GSTM3 or MGST3 or GSTO1 or GSTM4 or GSTA4 or GSTK1 or GSTM2 or GSTA1. PMID 9164836, 10903891.
- dopamine-O-quinone + H2O2 → dopaminochrome + H+ + 2 H2O in the cytosol. HMR_6813 (EC 1.11.1.7, 1.11.1.8, 1.11.2.2), encoded by PRDX6.
- dopaminochrome + H+ + NADPH ⇌ leukoaminochrome + NADP+ in the cytosol. HMR_6817 (EC 1.6.5.5), encoded by CRYZ. PMID 9164836.
- 5-S-glutathionyl-L-dopa ⇌ GSH + L-dopaquinone in the cytosol. HMR_6883 (EC 2.5.1.18), encoded by MGST1 or GSTP1 or MGST2 or GSTZ1 or GSTT2B or GSTM1 or GSTM3 or MGST3 or GSTO1 or GSTM4 or GSTA4 or GSTK1 or GSTM2 or GSTA1. PMID 10903891.
- 2-carboxy-2,3-dihydro-5,6-dihydroxyindole + L-dopaquinone ⇌ L-dopa + L-dopachrome in the cytosol. HMR 6876, no gene assigned. PMID 11744399.
- L-dopa + SAM → 3-O-methyldopa + H+ + SAH in the cytosol. HMR_6730 (EC 2.1.1.6), encoded by COMT or LRRC51. PMID 12075857.
- salsolinol + SAM → H+ + N-methylsalsolinol + SAH in the cytosol. HMR_6736 (EC 2.1.1.6), encoded by COMT or LRRC51. PMID 10556560, 8891913.
- adrenaline + SAM → H+ + L-metanephrine + SAH in the cytosol. HMR_6746 (EC 2.1.1.6), encoded by COMT or LRRC51.
- H2O + L-metanephrine + O2 → 3-methoxy-4-hydroxyphenylglycolaldehyde + H2O2 + methylamine in the cytosol. L-Metanephrine:Oxygen Oxidoreductase (Deaminating) (Flavin-Containing) (EC 1.4.3.4), encoded by MAOB.
- 3-methoxy-4-hydroxyphenylglycolaldehyde + H2O + NAD+ → 2 H+ + NADH + vanillylmandelate in the cytosol. HMR_6748 (EC 1.2.1.5), encoded by ALDH3B1 or ALDH1A3. PMID 17379813, 18621017.
- 3,4-dihydroxymandelate + SAM ⇌ H+ + SAH + vanillylmandelate in the cytosol. Catechol O-Methyltransferase (EC 2.1.1.6), encoded by COMT or LRRC51.
- 3-methoxy-4-hydroxyphenylglycolaldehyde + H2O + NADP+ → 2 H+ + NADPH + vanillylmandelate in the cytosol. HMR_6749 (EC 1.2.1.5), encoded by ALDH3B1 or ALDH1A3. PMID 17379813, 18621017.
- noradrenaline + SAM → H+ + normetanephrine + SAH in the cytosol. HMR_6750 (EC 2.1.1.6), encoded by COMT or LRRC51.
- 3,4-dihydroxymandelaldehyde + H2O + NAD+ → 3,4-dihydroxymandelate + 2 H+ + NADH in the cytosol. HMR_6753 (EC 1.2.1.5), encoded by ALDH3B1 or ALDH1A3. PMID 10424772, 11958479, 3466164.
- 3,4-dihydroxymandelaldehyde + H2O + NADP+ → 3,4-dihydroxymandelate + 2 H+ + NADPH in the cytosol. HMR_6754 (EC 1.2.1.5), encoded by ALDH3B1 or ALDH1A3. PMID 11790142, 12604221.
- 3,4-dihydroxymandelaldehyde + H+ + NADH ⇌ 3,4-dihydroxyphenylethyleneglycol + NAD+ in the cytosol. HMR_6756 (EC 1.1.1.1), encoded by ADH5.
- homogentisate + O2 → 4-maleylacetoacetate + H+ in the cytosol. HMR_6774 (EC 1.13.11.5), encoded by HGD. PMID 7705358, 9244427.
- 4-maleylacetoacetate → fumarylacetoacetate in the cytosol. HMR_6776 (EC 5.2.1.2), encoded by GSTZ1.
- fumarylacetoacetate + H2O → acetoacetate + fumarate + H+ in the cytosol. HMR_6778 (EC 3.7.1.2), encoded by FAH. PMID 8364576.
- H2O + O2 + tyramine → 4-hydroxyphenylacetaldehyde + H+ + H2O2 + NH3 in the cytosol. HMR_6789 (EC 1.4.3.4, 1.4.3.21), encoded by AOC2.
- 4-hydroxyphenylacetaldehyde + H2O + NAD+ → 4-hydroxyphenylacetate + 2 H+ + NADH in the cytosol. HMR_6790 (EC 1.2.1.5), encoded by ALDH3B1 or ALDH1A3.
- 4-hydroxyphenylacetaldehyde + H2O + NADP+ → 4-hydroxyphenylacetate + 2 H+ + NADPH in the cytosol. HMR_6791 (EC 1.2.1.5), encoded by ALDH3B1 or ALDH1A3.
- 3,5,3-triiodothyronine-4-sulfate + H2O → H+ + reverse triiodthyronine + sulfate in the cytosol. Steryl-Sulfatase (EC 3.1.6.2), encoded by STS. PMID 3988241, 8767510, 2765556, 7263841, 11861502.
- O2 + phenylalanine → 2-phenylacetamide + CO2 + H2O in the cytosol. L-Phenylalanine:Oxygen Oxidoreductase (Decarboxylating) (EC 1.11.1.7), encoded by PRDX6 or PXDN.
- 3,3-diiodo-L-thyronine + PAPS → 3,3-diiodo-L-thyronine-4-O-sulfate + H+ + PAP in the cytosol. HMR_6829 (EC 2.8.2.-), encoded by NDST1 or UST or CHST10 or HS6ST1 or CHST7 or HS2ST1 or NDST2 or CHST2 or GAL3ST4. PMID 10199779, 9463486, 8767510, 11397879, 12039030.
- 3,3-diiodo-L-thyronine-4-O-sulfate + H2O → 3,3-diiodo-L-thyronine + H+ + sulfate in the cytosol. HMR_6831 (EC 3.1.6.2), encoded by STS. PMID 8767510, 2765556, 7263841, 11861502, 3988241.
- 3,5-diiodo-L-thyronine + PAPS → 3,5-diiodo-L-thyronine-4-O-sulfate + H+ + PAP in the cytosol. HMR 6844 (EC 2.8.2.-), encoded by SULT1B1. PMID 10199779, 9463486, 8767510, 11397879, 12039030.
- 3,5-diiodo-L-thyronine-4-O-sulfate + H2O → 3,5-diiodo-L-thyronine + H+ + sulfate in the cytosol. HMR_6845 (EC 3.1.6.2), encoded by STS. PMID 3988241, 8767510, 2765556, 7263841, 11861502.
- 3-monoiodo-L-thyronine + PAPS → 3-monoiodo-L-thyronine-4-O-sulfate + H+ + PAP in the cytosol. HMR 6850 (EC 2.8.2.-), encoded by SULT1B1. PMID 10199779, 9463486, 8767510, 11397879, 12039030.
- 3-monoiodo-L-thyronine-4-O-sulfate + H2O → 3-monoiodo-L-thyronine + H+ + sulfate in the cytosol. HMR_6851 (EC 3.1.6.2), encoded by STS. PMID 3988241, 8767510, 2765556, 7263841, 11861502.

Subsystem: Phenylalanine, tyrosine and tryptophan biosynthesis